One subsystem of GintestinalisAssemblageADH (maureencarey/paradigm), a genome-scale metabolic model of an organism or community that the file does not name: 7 reactions and 7 genes.
The model file names no subsystems; reactions are grouped by the subsystem or pathway that their identifiers have in BiGG, VMH, KEGG or MetaCyc, so a group may be only a fragment of its pathway.

- ATP + 0.01 Phosphatidyl 1D myo inositol yeast specific → ADP + H+ + 0.01 Phosphatidyl 1D myo 3 inositol yeast specific in the cytosol. 1 phosphatidylinositol 3 kinase  yeast specific, encoded by DHA2_152446-t26_1-p1 or DHA2_35180-t26_1-p1.
- ATP + 0.01 Phosphatidyl 1D myo 3 inositol yeast specific → ADP + H+ + 0.01 1 Phosphatidyl D myo inositol 3 5 bisphosphate yeast specific in the cytosol. Phosphatidylinositol 3 phosphate 5 kinase  yeast specfic, encoded by DHA2_17411-t26_1-p1.
- H2O + 0.01 1 Phosphatidyl D myo inositol 3 5 bisphosphate yeast specific → Phosphate + 0.01 Phosphatidyl 1D myo 3 inositol yeast specific in the cytosol. 1 phosphatidylinositol 3 5 bisphosphate 5 phosphatase  yeast specific, encoded by DHA2_14787-t26_1-p1.
- CTP + H+ + 0.01 Phosphatidate yeast specific → 0.01 CDPdiacylglycerol yeast specific + Diphosphate in the cytosol. CDP Diacylglycerol synthetase  yeast specific, encoded by DHA2_153548-t26_1-p1.
- ATP + 0.01 Phosphatidyl 1D myo inositol yeast specific → ADP + H+ + 0.01 Phosphatidyl 1D myo 4 inositol yeast specific in the cytosol. Phosphatidylinositol 4 kinase  yeast specific, encoded by DHA2_152154-t26_1-p1.
- ATP + 0.01 Phosphatidyl 1D myo 4 inositol yeast specific → ADP + H+ + 0.01 1 Phosphatidyl D myo inositol 4 5 bisphosphate yeast specific in the cytosol. Phosphatidylinositol 4 phosphate 5 kinase  yeast specfic, encoded by DHA2_151131-t26_1-p1 or DHA2_17411-t26_1-p1.
- H2O + 0.01 1 Phosphatidyl D myo inositol 4 5 bisphosphate yeast specific → Phosphate + 0.01 Phosphatidyl 1D myo 4 inositol yeast specific in the cytosol. 1 phosphatidylinositol 4 5 bisphosphate 5 phosphatase  yeast specific, encoded by DHA2_14787-t26_1-p1.

Subsystem: Phospholipid Biosynthesis